Pyruvate metabolism in Saccharomyces cerevisiae S288C
Subsystem of Results_151012_glucose_0.25_iMM904_NADcorrected_1127_FTHFLm_YPD_g_m_n_c (tlawrence3/Tasmanian-Devil), a genome-scale metabolic model of Saccharomyces cerevisiae S288C. It holds 16 reactions and 23 genes.
The model file names no subsystems; reactions are grouped by the subsystem or pathway that their identifiers have in BiGG, VMH, KEGG or MetaCyc, so a group may be only a fragment of its pathway.

- Acetate + Coenzyme_A => Acetyl_CoA in the cytosol. Acetyl-CoA synthetase (EC 6.2.1.1), encoded by ACS2.
- 2_Oxoglutarate + L_Alanine <=> L_Glutamate + Pyruvate in the mitochondrion. L alanine transaminase  mitochondrial (EC 2.6.1.2), encoded by ALT1.
- Acetaldehyde => Ethanol in the mitochondrion. Alcohol dehydrogenase  reverse rxn  acetaldehyde   ethanol   mitochondrial (EC 1.1.1.1, 1.1.1.71), encoded by ADH3.
- Acetaldehyde => Acetate in the mitochondrion. Aldehyde dehydrogenase  acetylaldehyde  NADP   mitochondrial (EC 1.2.1.-, 1.2.1.4, 1.2.1.5), encoded by ALD5 or ALD4.
- Acetate + Coenzyme_A => Acetyl_CoA in the mitochondrion. Acetyl CoA synthetase (EC 6.2.1.1), encoded by ACS1.
- Acetyl_CoA => Acetate + Coenzyme_A in the mitochondrion. Acetyl CoA hydrolase  mitochondrial  irreversible (EC 3.1.2.1), encoded by ACH1.
- Acetyl_CoA + 2_Oxoglutarate => Coenzyme_A + 2 Hydroxybutane 1 2 4 tricarboxylate in the mitochondrion. Homocitrate synthase, no gene assigned.
- D_Lactate => Pyruvate in the mitochondrion. D lactate dehydrogenase  mitochondrial, encoded by (CYC1 and DLD2) or (CYC7 and DLD2).
- Dihydrolipoamide <=> Lipoamide in the mitochondrion. Glycine cleavage complex  lipoamide   mitochondrial (EC 1.8.1, 1.8.1.4), encoded by GCV1 and GCV2 and GCV3 and LPD1.
- L_Lactate => Pyruvate in the cytosol. L Lactate dehydrogenase  cytosolicmitochondrial, encoded by (CYB2 and CYC7) or (CYB2 and CYC1).
- Pyruvate => Acetaldehyde + CO2 in the cytosol. Pyruvate decarboxylase (EC 4.1.1.1), encoded by PDC6 or PDC5 or PDC1.
- Acetaldehyde => Ethanol in the cytosol. Alcohol dehydrogenase  reverse rxn  acetaldehyde   ethanol (EC 1.1.1.1, 1.1.1.71), encoded by ADH1 or ADH4 or ADH5.
- Ethanol <=> Acetaldehyde in the cytosol. Alcohol dehydrogenase (ethanol) (EC 1.1.1.1, 1.1.1.71), encoded by SFA1.
- Acetaldehyde + Pyruvate => R Acetoin + CO2 in the cytosol. Pyruvate decarboxylase  acetoin forming, encoded by PDC1 or PDC6 or PDC5.
- L_Malate => CO2 + Pyruvate in the mitochondrion. Malic enzyme  NAD   mitochondrial (EC 1.1.1.38, 1.1.1.39), encoded by MAE1.
- L_Malate => CO2 + Pyruvate in the mitochondrion. Malic enzyme  NADP   mitochondrial (EC 1.1.1.40), encoded by MAE1.